Butanoate metabolism in Lactobacillus crispatus (strain ST1)
Subsystem of Path2Models BMID000000140702, a genome-scale metabolic model of Lactobacillus crispatus (strain ST1). It holds 14 reactions and 7 genes.
The model assigns no subsystems; reactions are grouped by the KEGG pathway of their KEGG reaction, so a group may be only a fragment of its pathway. Arrows are two-way because the pipeline did not curate directions.

- 2 H(+) + NADH(2-) + succinate(2-) <=> 4-oxobutanoate + H2O + NAD(+) in the intracellular. Succinate-semialdehyde:NAD+ oxidoreductase (EC 1.2.1.16, 1.2.1.24), encoded by LCRIS_01661.
- H(+) + NADH(2-) + butanoyl-CoA <=> butanal + CoA + NAD(+) in the intracellular. butanal:NAD+ oxidoreductase (CoA-acylating) (EC 1.2.1.10, 1.2.1.57), encoded by LCRIS_00464.
- H(+) + butanal + NADPH <=> butan-1-ol + NADP(+) in the intracellular. R03545 (EC 1.1.1.-), no gene assigned.
- H(+) + NADH(2-) + butanal <=> butan-1-ol + NAD(+) in the intracellular. R03544 (EC 1.1.1.-), no gene assigned.
- 2 H(+) + succinate(2-) + NADPH <=> 4-oxobutanoate + H2O + NADP(+) in the intracellular. Succinate-semialdehyde:NADP+ oxidoreductase (EC 1.2.1.16, 1.2.1.79), encoded by LCRIS_01661.
- H(+) + butanoyl-CoA + NADPH <=> butanal + CoA + NADP(+) in the intracellular. butanal:NADP+ oxidoreductase (CoA-acylating) (EC 1.2.1.10, 1.2.1.57), no gene assigned.
- succinate(2-) + Ubiquinone <=> Ubiquinol + fumarate(2-) in the intracellular. Succinate:ubiquinone oxidoreductase (EC 1.3.5.1), encoded by LCRIS_00614 or LCRIS_00618 or LCRIS_00962.
- H2O + crotonoyl-CoA(4-) <=> (R)-3-hydroxybutanoyl-CoA(4-) in the intracellular. (3R)-3-Hydroxybutanoyl-CoA hydro-lyase (EC 1.1.1.36, 4.2.1.55), no gene assigned.
- CoA + acetoacetyl-CoA(4-) <=> 2 acetyl-CoA(4-) in the intracellular. Acetyl-CoA:acetyl-CoA C-acetyltransferase (EC 2.3.1.16, 2.3.1.9), encoded by LCRIS_00630.
- H(+) + CoA + (3S)-3-hydroxy-3-methylglutaryl-CoA(5-) <=> acetoacetyl-CoA(4-) + H2O + acetyl-CoA(4-) in the intracellular. acetyl-CoA:acetoacetyl-CoA C-acetyltransferase (thioester-hydrolysing, carboxymethyl-forming) (EC 2.3.3.10, 4.1.3.5), encoded by LCRIS_00632.
- CoA + pyruvate <=> acetyl-CoA(4-) + formate in the intracellular. Acetyl-CoA:formate C-acetyltransferase (EC 1.97.1.4, 2.3.1.54), no gene assigned.
- H(+) + CO(2) + reduced ferredoxin + acetyl-CoA(4-) <=> CoA + oxidized ferredoxin + pyruvate in the intracellular. pyruvate:ferredoxin 2-oxidoreductase (CoA-acetylating) (EC 1.2.7.-, 1.2.7.1), no gene assigned.
- acetyl-CoA(4-) + butyrate <=> butanoyl-CoA + acetate in the intracellular. Butanoyl-CoA:acetate CoA-transferase (EC 2.8.3.8), no gene assigned.
- acetoacetate + acetyl-CoA(4-) <=> (3S)-3-hydroxy-3-methylglutaryl-CoA(5-) in the intracellular. (S)-3-hydroxy-3-methylglutaryl-CoA acetoacetate-lyase (acetyl-CoA-forming) (EC 4.1.3.4), no gene assigned.